Microbial metabolism in diverse environments - Spirosoma pollinicola (part 1 of 2)
KEGG pathway spir01120
Organism: Spirosoma pollinicola (Prokaryotes > Bacteria > Bacteroidota > Spirosoma)
Projected from a reference pathway through KEGG orthologs, so not all of it need apply to this organism.
Class: Pathway map

## Pentose phosphate pathway (Pentose phosphate cycle) (module M00004, complete in this genome)
Step 1: beta-D-Glucose 6-phosphate <=> D-Glucono-1,5-lactone 6-phosphate. beta-D-Glucose 6-phosphate + NADP+ <=> D-Glucono-1,5-lactone 6-phosphate + NADPH + H+ (R02736, EC 1.1.1.363, 1.1.1.49). Catalysed by glucose-6-phosphate 1-dehydrogenase: CWM47_00175. Alternatively: beta-D-Glucose 6-phosphate + NAD+ <=> D-Glucono-1,5-lactone 6-phosphate + NADH + H+ (R10907, EC 1.1.1.363). Catalysed by glucose-6-phosphate 1-dehydrogenase: CWM47_00175.
Step 2: D-Glucono-1,5-lactone 6-phosphate <=> 6-Phospho-D-gluconate. D-Glucono-1,5-lactone 6-phosphate + H2O <=> 6-Phospho-D-gluconate (R02035, EC 3.1.1.31). Catalysed by 6-phosphogluconolactonase: pgl (CWM47_00165); 6-phosphogluconolactonase: CWM47_15525.
Step 3: 6-Phospho-D-gluconate <=> D-Ribulose 5-phosphate. 6-Phospho-D-gluconate + NADP+ <=> D-Ribulose 5-phosphate + CO2 + NADPH + H+ (R01528, EC 1.1.1.44). Catalysed by 6-phosphogluconate dehydrogenase: gnd (CWM47_24655). Alternatively: 6-Phospho-D-gluconate + NAD+ <=> D-Ribulose 5-phosphate + CO2 + NADH + H+ (R10221, EC 1.1.1.343). Catalysed by 6-phosphogluconate dehydrogenase: gnd.
Step 4: D-Ribulose 5-phosphate <=> D-Xylulose 5-phosphate (R01529, EC 5.1.3.1). Catalysed by ribulose-phosphate 3-epimerase: CWM47_07665.
Step 5: From the product of step 3: D-Ribulose 5-phosphate <=> D-Ribose 5-phosphate. D-Ribose 5-phosphate <=> D-Ribulose 5-phosphate (R01056, EC 5.3.1.6). Catalysed by ribose 5-phosphate isomerase B: rpiB (CWM47_00180).
Step 6: D-Ribose 5-phosphate + D-Xylulose 5-phosphate <=> Sedoheptulose 7-phosphate + D-Glyceraldehyde 3-phosphate. Sedoheptulose 7-phosphate + D-Glyceraldehyde 3-phosphate <=> D-Ribose 5-phosphate + D-Xylulose 5-phosphate (R01641, EC 2.2.1.1). Catalysed by transketolase: CWM47_02175, CWM47_02190, CWM47_13640, CWM47_13650, tkt (CWM47_20330).
Step 7: Sedoheptulose 7-phosphate + D-Glyceraldehyde 3-phosphate <=> D-Erythrose 4-phosphate + D-Fructose 6-phosphate (R08575, EC 2.2.1.2). Catalysed by transaldolase: fsa (CWM47_18030), tal (CWM47_20335).
Step 8: D-Erythrose 4-phosphate + D-Xylulose 5-phosphate <=> D-Fructose 6-phosphate + D-Glyceraldehyde 3-phosphate. D-Fructose 6-phosphate + D-Glyceraldehyde 3-phosphate <=> D-Erythrose 4-phosphate + D-Xylulose 5-phosphate (R01067, EC 2.2.1.1). Catalysed by transketolase: CWM47_02175, CWM47_02190, CWM47_13640, CWM47_13650, tkt.
Step 9: D-Fructose 6-phosphate <=> alpha-D-Glucose 6-phosphate. alpha-D-Glucose 6-phosphate <=> D-Fructose 6-phosphate (R13199, EC 5.3.1.9). Catalysed by glucose-6-phosphate isomerase: CWM47_09005.
Step 10: alpha-D-Glucose 6-phosphate <=> beta-D-Glucose 6-phosphate (R02739, EC 5.3.1.9). Catalysed by glucose-6-phosphate isomerase: CWM47_09005.

## Galacturonate degradation, bacteria, galacturonate => pyruvate + glyceraldehyde-3P (module M00631, complete in this genome)
Step 1: D-Galacturonate <=> D-Tagaturonate (R01983, EC 5.3.1.12). Catalysed by glucuronate isomerase: CWM47_30005.
Step 2: D-Tagaturonate <=> D-Altronate. D-Altronate + NAD+ <=> D-Tagaturonate + NADH + H+ (R02555, EC 1.1.1.58). Catalysed by tagaturonate reductase: CWM47_06800, CWM47_30030.
Step 3: D-Altronate <=> 2-Dehydro-3-deoxy-D-gluconate. D-Altronate <=> 2-Dehydro-3-deoxy-D-gluconate + H2O (R01540, EC 4.2.1.7). Catalysed by altronate hydrolase: CWM47_09430.
Step 4: 2-Dehydro-3-deoxy-D-gluconate <=> 2-Dehydro-3-deoxy-6-phospho-D-gluconate. ATP + 2-Dehydro-3-deoxy-D-gluconate <=> ADP + 2-Dehydro-3-deoxy-6-phospho-D-gluconate (R01541, EC 2.7.1.45). Catalysed by 2-dehydro-3-deoxygluconokinase: CWM47_06795, CWM47_30025.
Step 5: 2-Dehydro-3-deoxy-6-phospho-D-gluconate <=> Pyruvate + D-Glyceraldehyde 3-phosphate. 2-Dehydro-3-deoxy-6-phospho-D-gluconate <=> D-Glyceraldehyde 3-phosphate + Pyruvate (R05605, EC 4.1.2.14). Catalysed by 2-dehydro-3-deoxyphosphogluconate aldolase / (4S)-4-hydroxy-2-oxoglutarate aldolase: CWM47_06790, CWM47_22235.

## Reductive pentose phosphate cycle (Calvin cycle) (module M00165, partly present)
Step 1: CO2 + D-Ribulose 1,5-bisphosphate <=> 3-Phospho-D-glycerate. Reaction R00024. No gene is listed for this step.
Step 2: 3-Phospho-D-glycerate <=> 3-Phospho-D-glyceroyl phosphate. ATP + 3-Phospho-D-glycerate <=> ADP + 3-Phospho-D-glyceroyl phosphate (R01512, EC 2.7.2.3). Catalysed by phosphoglycerate kinase: pgk (CWM47_02895).
Step 3: 3-Phospho-D-glyceroyl phosphate <=> D-Glyceraldehyde 3-phosphate. D-Glyceraldehyde 3-phosphate + Orthophosphate + NAD+ <=> 3-Phospho-D-glyceroyl phosphate + NADH + H+ (R01061, EC 1.2.1.12). Catalysed by glyceraldehyde 3-phosphate dehydrogenase (phosphorylating): CWM47_13810, gap (CWM47_14600).
Step 4: D-Glyceraldehyde 3-phosphate <=> Glycerone phosphate (R01015, EC 5.3.1.1). Catalysed by triosephosphate isomerase (TIM): CWM47_10550.
Step 5: D-Glyceraldehyde 3-phosphate + Glycerone phosphate <=> D-Fructose 1,6-bisphosphate. D-Fructose 1,6-bisphosphate <=> Glycerone phosphate + D-Glyceraldehyde 3-phosphate (R01068, EC 4.1.2.13). Catalysed by fructose-bisphosphate aldolase, class II: CWM47_13240.
Step 6: D-Fructose 1,6-bisphosphate <=> D-Fructose 6-phosphate. D-Fructose 1,6-bisphosphate + H2O <=> D-Fructose 6-phosphate + Orthophosphate (R00762, EC 3.1.3.11). Catalysed by fructose-1,6-bisphosphatase I: CWM47_06780.
Step 7: D-Fructose 6-phosphate + D-Glyceraldehyde 3-phosphate <=> D-Erythrose 4-phosphate + D-Xylulose 5-phosphate. Reaction R01067 (CWM47_02175, CWM47_02190, CWM47_13640, CWM47_13650, tkt), as in step 8 of module M00004.
Step 8: D-Erythrose 4-phosphate + Glycerone phosphate <=> Sedoheptulose 1,7-bisphosphate. Sedoheptulose 1,7-bisphosphate <=> Glycerone phosphate + D-Erythrose 4-phosphate (R01829, EC 4.1.2.13). Catalysed by fructose-bisphosphate aldolase, class II: CWM47_13240.
Step 9: From the product of step 7: D-Erythrose 4-phosphate + D-Fructose 6-phosphate <=> Sedoheptulose 7-phosphate + D-Glyceraldehyde 3-phosphate. Reaction R08575 (fsa, tal), as in step 7 of module M00004.
Step 10: From the product of step 8: Sedoheptulose 1,7-bisphosphate <=> Sedoheptulose 7-phosphate. Reaction R01845. No gene is listed for this step.
Step 11: Sedoheptulose 7-phosphate + D-Glyceraldehyde 3-phosphate <=> D-Ribose 5-phosphate + D-Xylulose 5-phosphate. Reaction R01641 (CWM47_02175, CWM47_02190, CWM47_13640, CWM47_13650, tkt), as in step 6 of module M00004.
Step 12: D-Ribose 5-phosphate <=> D-Ribulose 5-phosphate. Reaction R01056 (rpiB), as in step 5 of module M00004.
Step 13: From the product of step 11: D-Xylulose 5-phosphate <=> D-Ribulose 5-phosphate. Reaction R01529 (CWM47_07665), as in step 4 of module M00004.
Step 14: D-Ribulose 5-phosphate <=> D-Ribulose 1,5-bisphosphate. Reaction R01523. No gene is listed for this step.

## Reductive citrate cycle (Arnon-Buchanan cycle) (module M00173, partly present)
Step 1: Acetyl-CoA <=> Pyruvate. Reaction R01196 or R10866. No gene is listed for this step.
Step 2: Pyruvate <=> Phosphoenolpyruvate. Reaction R00199 or R00206. No gene is listed for this step.
Step 3: Phosphoenolpyruvate <=> Oxaloacetate. Reaction R00345. No gene is listed for this step.
- Alternative to steps 2-3: Pyruvate <=> Oxaloacetate. ATP + Pyruvate + HCO3- <=> ADP + Orthophosphate + Oxaloacetate (R00344, EC 6.4.1.1). Catalysed by pyruvate carboxylase: CWM47_05020.
Step 4: Oxaloacetate <=> (S)-Malate. (S)-Malate + NAD+ <=> Oxaloacetate + NADH + H+ (R00342, EC 1.1.1.37). Catalysed by malate dehydrogenase: mdh (CWM47_04785).
Step 5: (S)-Malate <=> Fumarate. (S)-Malate <=> Fumarate + H2O (R01082, EC 4.2.1.2). Catalysed by fumarate hydratase, class II: fumC (CWM47_00150).
Step 6: Fumarate <=> Succinate. Quinone + Succinate <=> Hydroquinone + Fumarate (R02164, EC 1.3.5.1). Catalysed by succinate dehydrogenase flavoprotein subunit: sdhA (CWM47_26090); succinate dehydrogenase iron-sulfur subunit: CWM47_00485, CWM47_26095; succinate dehydrogenase cytochrome b subunit: CWM47_26085.
Step 7: Succinate <=> Succinyl-CoA. ATP + Succinate + CoA <=> ADP + Orthophosphate + Succinyl-CoA (R00405, EC 6.2.1.5). Catalysed by succinyl-CoA synthetase alpha subunit: CWM47_06450; succinyl-CoA synthetase beta subunit: CWM47_02150.
Step 8: Succinyl-CoA <=> 2-Oxoglutarate. Reaction R01197. No gene is listed for this step.
Step 9: 2-Oxoglutarate <=> Isocitrate. Isocitrate + NADP+ <=> 2-Oxoglutarate + CO2 + NADPH + H+ (R00267, EC 1.1.1.42). Catalysed by isocitrate dehydrogenase: CWM47_24000.
Step 10: Isocitrate <=> cis-Aconitate. Isocitrate <=> cis-Aconitate + H2O (R01900, EC 4.2.1.3). Catalysed by aconitate hydratase A / 2-methylisocitrate dehydratase: CWM47_14470.
Step 11: cis-Aconitate <=> Citrate. Citrate <=> cis-Aconitate + H2O (R01325, EC 4.2.1.3). Catalysed by aconitate hydratase A / 2-methylisocitrate dehydratase: CWM47_14470.
Step 12: Citrate <=> (3S)-Citryl-CoA. Reaction R01322. No gene is listed for this step.
Step 13: (3S)-Citryl-CoA <=> Oxaloacetate + Acetyl-CoA. Reaction R00354. No gene is listed for this step.

## Methylcitrate cycle (module M00982, partly present)
Step 1: Oxaloacetate + Propanoyl-CoA <=> 2-Methylcitrate. Reaction R00931. No gene is listed for this step.
Step 2: 2-Methylcitrate <=> 2-Methyl-trans-aconitate. Reaction R11263. No gene is listed for this step.
Step 3: 2-Methyl-trans-aconitate <=> (Z)-But-2-ene-1,2,3-tricarboxylate. Reaction R11264. No gene is listed for this step.
Step 4: (Z)-But-2-ene-1,2,3-tricarboxylate <=> (2S,3R)-3-Hydroxybutane-1,2,3-tricarboxylate. (2S,3R)-3-Hydroxybutane-1,2,3-tricarboxylate <=> (Z)-But-2-ene-1,2,3-tricarboxylate + H2O (R04425, EC 4.2.1.99). Catalysed by aconitate hydratase A / 2-methylisocitrate dehydratase: CWM47_14470.
Step 5: (2S,3R)-3-Hydroxybutane-1,2,3-tricarboxylate <=> Succinate. Reaction R00409. No gene is listed for this step.
Step 6: Succinate <=> Fumarate. Reaction R02164 (sdhA, CWM47_00485, CWM47_26095, CWM47_26085), as in step 6 of module M00173.
Step 7: Fumarate <=> (S)-Malate. Reaction R01082 (fumC), as in step 5 of module M00173.
Step 8: (S)-Malate <=> Oxaloacetate. Reaction R00342 (mdh), as in step 4 of module M00173. Alternatively: (S)-Malate + Quinone <=> Oxaloacetate + Hydroquinone (R00361, EC 1.1.5.4). Catalysed by malate dehydrogenase (quinone): CWM47_00070.

## Assimilatory sulfate reduction, sulfate => H2S (module M00176, partly present)
Step 1: Sulfate <=> Adenylyl sulfate. ATP + Sulfate <=> Diphosphate + Adenylyl sulfate (R00529, EC 2.7.7.4). Catalysed by sulfate adenylyltransferase subunit 1: CWM47_13910; sulfate adenylyltransferase subunit 2: CWM47_13920.
Step 2: Adenylyl sulfate <=> 3'-Phosphoadenylyl sulfate. Reaction R00509. No gene is listed for this step.
Step 3: 3'-Phosphoadenylyl sulfate <=> Sulfite. Thioredoxin + 3'-Phosphoadenylyl sulfate <=> Thioredoxin disulfide + Sulfite + Adenosine 3',5'-bisphosphate (R02021, EC 1.8.4.8). Catalysed by phosphoadenosine phosphosulfate reductase: CWM47_13925.
Step 4: Sulfite <=> Hydrogen sulfide. Hydrogen sulfide + 3 NADP+ + 3 H2O <=> Sulfite + 3 NADPH + 3 H+ (R00858, EC 1.8.1.2). Catalysed by sulfite reductase (NADPH) flavoprotein alpha-component: CWM47_18370. Alternatively: Hydrogen sulfide + 6 Oxidized ferredoxin + 3 H2O <=> Sulfite + 6 Reduced ferredoxin + 6 H+ (R00859, EC 1.8.7.1). Catalysed by sulfite reductase (ferredoxin): CWM47_14660.

## Coenzyme M biosynthesis (module M00358, partly present)
Step 1: Phosphoenolpyruvate <=> (2R)-O-Phospho-3-sulfolactate. (2R)-O-Phospho-3-sulfolactate <=> Sulfite + Phosphoenolpyruvate (R07476, EC 4.4.1.19). Catalysed by phosphosulfolactate synthase: CWM47_32745.
Step 2: (2R)-O-Phospho-3-sulfolactate <=> (2R)-3-Sulfolactate. (2R)-O-Phospho-3-sulfolactate + H2O <=> (2R)-3-Sulfolactate + Orthophosphate (R05789, EC 3.1.3.71). Catalysed by 2-phosphosulfolactate phosphatase: CWM47_05175.
Step 3: (2R)-3-Sulfolactate <=> 3-Sulfopyruvate. (2R)-3-Sulfolactate + NAD+ <=> 3-Sulfopyruvate + NADH + H+ (R07136, EC 1.1.1.37). Catalysed by malate dehydrogenase: mdh.
Step 4: 3-Sulfopyruvate <=> Sulfoacetaldehyde. Reaction R05774. No gene is listed for this step.
Step 5: Sulfoacetaldehyde <=> Coenzyme M. Reaction R09153. No gene is listed for this step.

## Further reactions
- Acetyl-CoA <=> Malonyl-CoA. ATP + Acetyl-CoA + HCO3- <=> ADP + Orthophosphate + Malonyl-CoA (R00742, EC 6.4.1.2). Catalysed by acetyl-CoA carboxylase, biotin carboxylase subunit: accC (CWM47_29410); acetyl-CoA carboxylase carboxyl transferase subunit alpha: CWM47_00265; acetyl-CoA carboxylase carboxyl transferase subunit beta: CWM47_05300; acetyl-CoA carboxylase biotin carboxyl carrier protein: accB (CWM47_29415).
- 3-Hydroxypropionyl-CoA <=> Propenoyl-CoA. 3-Hydroxypropionyl-CoA <=> Propenoyl-CoA + H2O (R03045, EC 4.2.1.17). Catalysed by 3-hydroxyacyl-CoA dehydrogenase / enoyl-CoA hydratase / 3-hydroxybutyryl-CoA epimerase: CWM47_26760.
- Propanoyl-CoA <=> (S)-Methylmalonyl-CoA. ATP + Propanoyl-CoA + HCO3- <=> ADP + Orthophosphate + (S)-Methylmalonyl-CoA (R01859, EC 6.4.1.3). Catalysed by propionyl-CoA carboxylase beta subunit: CWM47_19680.
- (S)-Methylmalonyl-CoA <=> (R)-Methylmalonyl-CoA. (R)-Methylmalonyl-CoA <=> (S)-Methylmalonyl-CoA (R02765, EC 5.1.99.1). Catalysed by methylmalonyl-CoA/ethylmalonyl-CoA epimerase: mce (CWM47_15945).
- (R)-Methylmalonyl-CoA <=> Succinyl-CoA (R00833, EC 5.4.99.2). Catalysed by methylmalonyl-CoA mutase: CWM47_24690, CWM47_24695.
- Crotonoyl-CoA <=> (S)-3-Hydroxybutanoyl-CoA. (S)-3-Hydroxybutanoyl-CoA <=> Crotonoyl-CoA + H2O (R03026, EC 4.2.1.17). Catalysed by 3-hydroxyacyl-CoA dehydrogenase / enoyl-CoA hydratase / 3-hydroxybutyryl-CoA epimerase: CWM47_26760.
- (S)-3-Hydroxybutanoyl-CoA <=> Acetoacetyl-CoA. (S)-3-Hydroxybutanoyl-CoA + NAD+ <=> Acetoacetyl-CoA + NADH + H+ (R01975, EC 1.1.1.35). Catalysed by 3-hydroxyacyl-CoA dehydrogenase / enoyl-CoA hydratase / 3-hydroxybutyryl-CoA epimerase: CWM47_26760; 3-hydroxyacyl-CoA dehydrogenase: CWM47_05140.
- Acetoacetyl-CoA <=> Acetyl-CoA. 2 Acetyl-CoA <=> CoA + Acetoacetyl-CoA (R00238, EC 2.3.1.16, 2.3.1.9). Catalysed by acetyl-CoA C-acetyltransferase: CWM47_00030, CWM47_26765; acetyl-CoA acyltransferase: CWM47_11355.
- (2S)-Ethylmalonyl-CoA <=> (2R)-Ethylmalonyl-CoA (R09979, EC 5.1.99.1). Catalysed by methylmalonyl-CoA/ethylmalonyl-CoA epimerase: mce.
- Oxaloacetate + Acetyl-CoA <=> Citrate. Citrate + CoA <=> Acetyl-CoA + H2O + Oxaloacetate (R00351, EC 2.3.3.1). Catalysed by citrate synthase: gltA (CWM47_11760).
- Isocitrate <=> Oxalosuccinate. Isocitrate + NADP+ <=> Oxalosuccinate + NADPH + H+ (R01899, EC 1.1.1.42). Catalysed by isocitrate dehydrogenase: CWM47_24000.
- Oxalosuccinate <=> 2-Oxoglutarate. Oxalosuccinate <=> 2-Oxoglutarate + CO2 (R00268, EC 1.1.1.42). Catalysed by isocitrate dehydrogenase: CWM47_24000.
- 2-Oxoglutarate <=> L-Glutamate. L-Glutamate + NADP+ + H2O <=> 2-Oxoglutarate + Ammonia + NADPH + H+ (R00248, EC 1.4.1.13, 1.4.1.3). Catalysed by glutamate dehydrogenase (NAD(P)+): CWM47_10780; glutamate synthase (NADPH) large chain: CWM47_08000; glutamate synthase (NADPH) small chain: gltD (CWM47_07995).
- 5-Oxopentanoate <=> Glutarate. 5-Oxopentanoate + NAD+ + H2O <=> Glutarate + NADH + H+ (R02401, EC 1.2.1.20). Catalysed by succinate-semialdehyde dehydrogenase / glutarate-semialdehyde dehydrogenase: CWM47_05210.
- (S)-2-Hydroxyglutarate <=> 2-Oxoglutarate. (S)-2-Hydroxyglutarate + Quinone <=> 2-Oxoglutarate + Hydroquinone (R12217, EC 1.1.5.13). Catalysed by (S)-2-hydroxyglutarate dehydrogenase: CWM47_10675.
- Glutaryl-CoA <=> Crotonoyl-CoA. Glutaryl-CoA + Electron-transferring flavoprotein <=> Crotonoyl-CoA + Reduced electron-transferring flavoprotein + CO2 (R02488, EC 1.3.8.6). Catalysed by glutaryl-CoA dehydrogenase: CWM47_30260.
- L-2-Aminoadipate 6-semialdehyde <=> L-2-Aminoadipate (R13037). Catalysed by L-aminoadipate-semialdehyde dehydrogenase: CWM47_17870.
- Glycine <=> L-Serine. 5,10-Methylenetetrahydrofolate + Glycine + H2O <=> Tetrahydrofolate + L-Serine (R00945, EC 2.1.2.1). Catalysed by glycine hydroxymethyltransferase: glyA (CWM47_26195).
- Hydroxypyruvate <=> D-Glycerate. D-Glycerate + NAD+ <=> Hydroxypyruvate + NADH + H+ (R01388, EC 1.1.1.29). Catalysed by glycerate dehydrogenase: CWM47_23740.
- D-Glycerate <=> 2-Phospho-D-glycerate. D-Glycerate + ATP <=> 2-Phospho-D-glycerate + ADP (R08572, EC 2.7.1.165). Catalysed by glycerate 2-kinase: CWM47_03200.
- 2-Phospho-D-glycerate <=> Phosphoenolpyruvate. 2-Phospho-D-glycerate <=> Phosphoenolpyruvate + H2O (R00658, EC 4.2.1.11). Catalysed by enolase 1/2/3: CWM47_11780.
- Phenylacetyl-CoA <=> 2-(1,2-Epoxy-1,2-dihydrophenyl)acetyl-CoA. Phenylacetyl-CoA + Oxygen + NADPH + H+ <=> 2-(1,2-Epoxy-1,2-dihydrophenyl)acetyl-CoA + H2O + NADP+ (R09838, EC 1.14.13.149). Catalysed by ring-1,2-phenylacetyl-CoA epoxidase subunit PaaE: CWM47_11290, CWM47_14835.
- 2-(1,2-Epoxy-1,2-dihydrophenyl)acetyl-CoA <=> 2-Oxepin-2(3H)-ylideneacetyl-CoA (R09837, EC 5.3.3.18). Catalysed by 2-(1,2-epoxy-1,2-dihydrophenyl)acetyl-CoA isomerase: CWM47_02440.
- 3-Oxo-5,6-dehydrosuberyl-CoA <=> 5-Carboxy-2-pentenoyl-CoA. 3-Oxo-5,6-dehydrosuberyl-CoA + CoA <=> 5-Carboxy-2-pentenoyl-CoA + Acetyl-CoA (R09839, EC 2.3.1.223). Catalysed by 2-(1,2-epoxy-1,2-dihydrophenyl)acetyl-CoA isomerase: CWM47_02440.
- 5-Carboxy-2-pentenoyl-CoA <=> (3S)-3-Hydroxyadipyl-CoA. 5-Carboxy-2-pentenoyl-CoA + H2O <=> (3S)-3-Hydroxyadipyl-CoA (R06942, EC 4.2.1.17). Catalysed by 3-hydroxyacyl-CoA dehydrogenase / enoyl-CoA hydratase / 3-hydroxybutyryl-CoA epimerase: CWM47_26760.
- (3S)-3-Hydroxyadipyl-CoA <=> 3-Oxoadipyl-CoA. (3S)-3-Hydroxyadipyl-CoA + NAD+ <=> 3-Oxoadipyl-CoA + NADH + H+ (R06941, EC 1.1.1.157, 1.1.1.35). Catalysed by 3-hydroxybutyryl-CoA dehydrogenase: CWM47_22225; 3-hydroxyacyl-CoA dehydrogenase / enoyl-CoA hydratase / 3-hydroxybutyryl-CoA epimerase: CWM47_26760.
- 3-Oxoadipyl-CoA <=> Succinyl-CoA. Succinyl-CoA + Acetyl-CoA <=> CoA + 3-Oxoadipyl-CoA (R00829, EC 2.3.1.16, 2.3.1.174). Catalysed by acetyl-CoA acyltransferase: CWM47_11355; 3-oxoadipyl-CoA thiolase: pcaF (CWM47_15070).
- Acetate <=> Acetyl phosphate. ATP + Acetate <=> ADP + Acetyl phosphate (R00315, EC 2.7.2.1). Catalysed by acetate kinase: CWM47_22005.
- Acetate <=> Acetyl-CoA. ATP + Acetate + CoA <=> AMP + Diphosphate + Acetyl-CoA (R00235, EC 6.2.1.1). Catalysed by acetyl-CoA synthetase: acs (CWM47_25875).
- 10-Formyltetrahydrofolate <=> 5,10-Methenyltetrahydrofolate. 5,10-Methenyltetrahydrofolate + H2O <=> 10-Formyltetrahydrofolate + H+ (R01655, EC 3.5.4.9). Catalysed by methylenetetrahydrofolate dehydrogenase (NADP+) / methenyltetrahydrofolate cyclohydrolase: CWM47_04050.
- 5,10-Methenyltetrahydrofolate <=> 5,10-Methylenetetrahydrofolate. 5,10-Methylenetetrahydrofolate + NADP+ <=> 5,10-Methenyltetrahydrofolate + NADPH (R01220, EC 1.5.1.5). Catalysed by methylenetetrahydrofolate dehydrogenase (NADP+) / methenyltetrahydrofolate cyclohydrolase: CWM47_04050.
- 5,10-Methylenetetrahydrofolate <=> 5-Methyltetrahydrofolate. 5-Methyltetrahydrofolate + NAD+ <=> 5,10-Methylenetetrahydrofolate + NADH + H+ (R07168, EC 1.5.1.54). Catalysed by methylenetetrahydrofolate reductase (NADH): metF (CWM47_30525).
- D-Galactonate <=> 2-Dehydro-3-deoxy-D-galactonate. D-Galactonate <=> 2-Dehydro-3-deoxy-D-galactonate + H2O (R03033, EC 4.2.1.6). Catalysed by galactonate dehydratase: CWM47_16540, CWM47_22265, CWM47_22285.
- L-Aspartate <=> 4-Phospho-L-aspartate. ATP + L-Aspartate <=> ADP + 4-Phospho-L-aspartate (R00480, EC 2.7.2.4). Catalysed by aspartate kinase: CWM47_10435, CWM47_10700; bifunctional aspartokinase / homoserine dehydrogenase 1: CWM47_04700.
- 4-Phospho-L-aspartate <=> L-Aspartate 4-semialdehyde. L-Aspartate 4-semialdehyde + Orthophosphate + NADP+ <=> 4-Phospho-L-aspartate + NADPH + H+ (R02291, EC 1.2.1.11). Catalysed by aspartate-semialdehyde dehydrogenase: CWM47_15095.
- L-Ribulose 5-phosphate <=> D-Xylulose 5-phosphate (R05850, EC 5.1.3.4). Catalysed by L-ribulose-5-phosphate 4-epimerase: araD (CWM47_06755).
- 3-Oxopropanoate <=> Acetyl-CoA. 3-Oxopropanoate + CoA + NAD+ <=> Acetyl-CoA + CO2 + NADH + H+ (R00705, EC 1.2.1.18, 1.2.1.27). Catalysed by malonate-semialdehyde dehydrogenase (acetylating) / methylmalonate-semialdehyde dehydrogenase: mmsA (CWM47_14420).
- 3-Oxopropanoate <=> Acetyl-CoA. 3-Oxopropanoate + CoA + NADP+ <=> Acetyl-CoA + CO2 + NADPH + H+ (R00706, EC 1.2.1.18). Catalysed by malonate-semialdehyde dehydrogenase (acetylating) / methylmalonate-semialdehyde dehydrogenase: mmsA.
- D-Fructose 6-phosphate <=> D-Fructose 1,6-bisphosphate. ATP + D-Fructose 6-phosphate <=> ADP + D-Fructose 1,6-bisphosphate (R00756, EC 2.7.1.11). Catalysed by 6-phosphofructokinase 1: pfkA (CWM47_05725).
- (S)-Malate <=> Pyruvate + CO2. (S)-Malate + NADP+ <=> Pyruvate + CO2 + NADPH + H+ (R00216, EC 1.1.1.40). Catalysed by malate dehydrogenase (oxaloacetate-decarboxylating)(NADP+): CWM47_25785.
- 2-Oxo-2,3-dihydrofuran-5-acetate <=> 3-Oxoadipate. 2-Oxo-2,3-dihydrofuran-5-acetate + H2O <=> 3-Oxoadipate (R02991, EC 3.1.1.24). Catalysed by 3-oxoadipate enol-lactonase / 4-carboxymuconolactone decarboxylase: CWM47_00590.
- 3-(Methylthio)acryloyl-CoA <=> Methanethiol + Acetaldehyde. 3-(Methylthio)acryloyl-CoA + 2 H2O <=> Acetaldehyde + Methanethiol + CoA + CO2 (R10936, EC 4.2.1.155). Catalysed by (methylthio)acryloyl-CoA hydratase: CWM47_14210.
- Nitrite <=> Ammonia. Ammonia + 3 NAD+ + 2 H2O <=> Nitrite + 3 NADH + 3 H+ (R00787, EC 1.7.1.15). Catalysed by nitrite reductase (NADH) large subunit: CWM47_11025; nitrite reductase (NADH) small subunit: nirD (CWM47_11020).
- Acetaldehyde <=> Acetate. Acetaldehyde + NAD+ + H2O <=> Acetate + NADH + H+ (R00710, EC 1.2.1.3). Catalysed by aldehyde dehydrogenase (NAD+): CWM47_14060.
- Acetaldehyde <=> Acetate. Acetaldehyde + NADP+ + H2O <=> Acetate + NADPH + H+ (R00711, EC 1.2.1.-). Catalysed by aldehyde dehydrogenase: CWM47_07965.
- Glycolate <=> Glyoxylate. Glycolate + NAD+ <=> Glyoxylate + NADH + H+ (R00717, EC 1.1.1.29). Catalysed by glycerate dehydrogenase: CWM47_23740.
- Fumarate + Acetoacetate <=> 4-Fumarylacetoacetate. Acetoacetate + Fumarate <=> 4-Fumarylacetoacetate + H2O (R01364, EC 3.7.1.2). Catalysed by fumarylacetoacetase: fahA (CWM47_23455).
- Pyruvate <=> Phosphoenolpyruvate. ATP + Pyruvate <=> ADP + Phosphoenolpyruvate (R00200, EC 2.7.1.40). Catalysed by pyruvate kinase: pyk (CWM47_29035).
- Pyruvate <=> Acetyl-CoA. Pyruvate + CoA + NAD+ <=> Acetyl-CoA + CO2 + NADH + H+ (R00209, EC 1.2.1.104). Catalysed by pyruvate dehydrogenase E1 component subunit alpha: pdhA (CWM47_29740); pyruvate dehydrogenase E1 component subunit beta: CWM47_11110; dihydrolipoyl dehydrogenase: lpdA (CWM47_15635), lpdA (CWM47_27155); pyruvate dehydrogenase E2 component (dihydrolipoyllysine-residue acetyltransferase): CWM47_12070.
- Pyruvate + Succinate semialdehyde <=> 2,4-Dihydroxyhept-2-enedioate. Succinate semialdehyde + Pyruvate <=> 2,4-Dihydroxyhept-2-enedioate (R01647, EC 4.1.2.52). Catalysed by 4-hydroxy-2-oxoheptanedioate aldolase: CWM47_07735.
- Succinate semialdehyde <=> Succinate. Succinate semialdehyde + NAD+ + H2O <=> Succinate + NADH + H+ (R00713, EC 1.2.1.16). Catalysed by succinate-semialdehyde dehydrogenase / glutarate-semialdehyde dehydrogenase: CWM47_05210.
- Succinate semialdehyde <=> Succinate. Succinate semialdehyde + NADP+ + H2O <=> Succinate + NADPH + H+ (R00714, EC 1.2.1.16, 1.2.1.79). Catalysed by succinate-semialdehyde dehydrogenase / glutarate-semialdehyde dehydrogenase: CWM47_05210.
- (S)-3-Hydroxybutanoyl-CoA <=> Acetoacetyl-CoA. (S)-3-Hydroxybutanoyl-CoA + NADP+ <=> Acetoacetyl-CoA + NADPH + H+ (R01976, EC 1.1.1.157). Catalysed by 3-hydroxybutyryl-CoA dehydrogenase: CWM47_22225.
- L-Glutamate <=> L-Glutamine. 2 L-Glutamate + NADP+ <=> L-Glutamine + 2-Oxoglutarate + NADPH + H+ (R00114, EC 1.4.1.13). Catalysed by glutamate synthase (NADPH) large chain: CWM47_08000; glutamate synthase (NADPH) small chain: gltD.
- L-Glutamate <=> 2-Oxoglutarate. L-Glutamate + NAD+ + H2O <=> 2-Oxoglutarate + Ammonia + NADH + H+ (R00243, EC 1.4.1.3). Catalysed by glutamate dehydrogenase (NAD(P)+): CWM47_10780.
- 2-Oxoglutarate <=> Succinyl-CoA. 2-Oxoglutarate + CoA + NAD+ <=> Succinyl-CoA + CO2 + NADH + H+ (R08549, EC 1.2.1.105). Catalysed by 2-oxoglutarate dehydrogenase E1 component: CWM47_11805; dihydrolipoyl dehydrogenase: lpdA; 2-oxoglutarate dehydrogenase E2 component (dihydrolipoamide succinyltransferase): CWM47_07330, CWM47_11800.
